Shen2019 (dwgoblue/SCOOTI): ROS Detoxification
Organism: Homo sapiens
6 reactions and 4 genes.

- 2 Hydrogen peroxide -> 2 H2O + O2 in the mitochondrion. catalase (EC 1.11.1.21, 1.11.1.6), encoded by CAT.
- 2 H+ + 2 Superoxide anion -> Hydrogen peroxide + O2 in the cytosol. superoxide dismutase (EC 1.15.1.1), encoded by SOD1.
- 2 H+ + 2 Superoxide anion -> Hydrogen peroxide + O2 in the extracellular space. superoxide dismutase, extracellular (EC 1.15.1.1), encoded by SOD3.
- 2 H+ + 2 Superoxide anion -> Hydrogen peroxide + O2 in the mitochondrion. superoxide dismutase (EC 1.15.1.1), encoded by SOD2.
- 2 H+ + 2 Superoxide anion -> Hydrogen peroxide + O2 in the nucleus. superoxide dismutase, nuclear (EC 1.15.1.1), encoded by SOD1.
- 2 H+ + 2 Superoxide anion -> Hydrogen peroxide + O2 in the peroxisome. superoxide dismutase, peroxisome (EC 1.15.1.1), encoded by SOD1.

Genes: CAT, SOD1, SOD3, SOD2